A KEGG organism pathway
Organism: Shewanella baltica OS117 (Prokaryotes > Bacteria > other Gammaproteobacteria > Shewanella)
Derived from the reference map by orthology, which does not show that the pathway is active here.
Only part of this genome's gene assignments is listed here.

Genes:
Sbal117_3456: Chaperone protein dnaK [K04043]
Sbal117_3863: 60 kDa chaperonin [K04077; EC 5.6.1.7]
Sbal117_2685: ATP-binding region ATPase domain protein [K04079]

The pathway described above: Integrated stress response (ISR) signaling pathway - Shewanella baltica OS117
KEGG pathway sbs04156
Class: Cellular Processes > Cell growth and death
